Lipopolysaccharide biosynthesis in Bifidobacterium dentium ATCC 27678
Subsystem of Bifidobacterium dentium ATCC 27678 (cgj-tang/MAMBO_MCMC_run), a genome-scale metabolic model of Bifidobacterium dentium ATCC 27678. It holds 5 reactions and 3 genes.
The model file names no subsystems; reactions are grouped by the subsystem or pathway that their identifiers have in BiGG, VMH, KEGG or MetaCyc, so a group may be only a fragment of its pathway.

1. 3-deoxy-D-manno-octulosonic acid transferase, EC 2.4.99.13
   CMP-3-deoxy-D-manno-octulosonate + KDO-lipid IV(A) ⇌ CMP + H+ + KDO(2)-lipid IV(A)  (cytosol)

2. Glucosyltransferase IV, reversible, EC 2.4.1.-
   phosphate + Sucrose ⇌ D-Fructose + D-Glucose 1-phosphate  (cytosol)
   Genes: 6666666.58910.peg.372 [g237] or 6666666.58910.peg.625 [g238]

3. 3-Deoxy-D-manno-octulosonate synthase, EC 4.1.2.23
   D-Arabinose + pyruvate → 3-Deoxy-D-manno-2-octulosonate  (cytosol)

4. sedoheptulose 7-phosphate isomerase (reversible), EC 5.3.1.-
   Sedoheptulose 7-phosphate ⇌ D-Glycero-D-manno-heptose 7-phosphate  (cytosol)

5. dTDP-4-dehydrorhamnose reductase, reversible, EC 1.1.1.133
   dTDP-4-dehydro-6-deoxy-L-mannose(2-) + H+ + NADPH ⇌ dTDP-L-rhamnose + NADP+  (cytosol)
   Genes: 6666666.58910.peg.1125 [g437]